One subsystem of 1018 (emmaatlls/git_repository_emma), a genome-scale metabolic model of an organism or community that the file does not name: 3 reactions and 6 genes.
The model file names no subsystems; reactions are grouped by the subsystem or pathway that their identifiers have in BiGG, VMH, KEGG or MetaCyc, so a group may be only a fragment of its pathway.

1. Alcohol dehydrogenase  glycerol  NADP, EC 1.1.1.2, 1.1.1.21, 1.1.1.372, 1.1.1.72
   D-Glyceraldehyde + H+ + NADPH ⇌ Glycerol + NADP+  (cytosol)
   Genes: ALHEKM_02241 or ALHEKM_03646

2. Dihydroxyacetone kinase, EC 2.7.1.29
   ATP + Dihydroxyacetone → ADP + Dihydroxyacetone phosphate + H+  (cytosol)
   Genes: ALHEKM_00205

3. D-Glyceraldehyde dehydrogenase, EC 1.2.1.3
   D-Glyceraldehyde + H2O + NAD+ → (R)-Glycerate + 2 H+ + NADH  (cytosol)
   Genes: ALHEKM_00187 or ALHEKM_01775 or ALHEKM_04406

Subsystem: Glycerolipid metabolism